phosphatidylglycerol synthesis, chloroplast in an organism or community that the file does not name
Subsystem of Model Exported from COBRA Toolbox (emilpaulitz/PCM), a genome-scale metabolic model of an organism or community that the file does not name. It holds 3 reactions and 3 genes.

reaction | equation | compartment | EC | gene rule | PMID
FAD6_h14: omega-6 fatty acid desaturase, chloroplastic | O2, oxygen [chloroplast] + 2 H+, proton [chloroplast] + 2 Reduced ferredoxin [chloroplast] + [GP0401] PG(18:1(9Z)/16:1(3E)), prokaryotic [chloroplastMembrane] => 2 H2O, water [chloroplast] + 2 Oxidized ferredoxin [chloroplast] + [GP0401] PG(18:2(9Z,12Z)/16:1(3E)), prokaryotic [chloroplastMembrane] | several | 1.14.19.23 | AXG93_2278s1000 or AXG93_4492s1380 | -
PGPP_h: phosphatidylglycerol-phosphate phosphatase | H2O, water [chloroplast] + [GP0501] PGP(18:1(9Z)/16:0), prokaryotic [chloroplastMembrane] => Orthophosphate [chloroplast] + [GP0401] PG(18:1(9Z)/16:0), prokaryotic [chloroplastMembrane] | several | 3.1.3.27 | - | -
FAD7_8_h17: sn-2 acyl-lipid omega-3 desaturase, chloroplastic | O2, oxygen [chloroplast] + 2 H+, proton [chloroplast] + 2 Reduced ferredoxin [chloroplast] + [GP0401] PG(18:2(9Z,12Z)/16:1(3E)), prokaryotic [chloroplastMembrane] => 2 H2O, water [chloroplast] + 2 Oxidized ferredoxin [chloroplast] + [GP0401] PG(18:3(9Z,12Z,15Z)/16:1(3E)), prokaryotic [chloroplastMembrane] | several | 1.14.19.35 | AXG93_509s1430 | 15545277